One subsystem of 1307444.5 (emmamglass/PATHGENN), a genome-scale metabolic model of Fusobacterium hwasookii ChDC F300: 3 reactions and 1 gene.
The model file names no subsystems; reactions are grouped by the subsystem or pathway that their identifiers have in BiGG, VMH, KEGG or MetaCyc, so a group may be only a fragment of its pathway.

- Limonene + NADPH + O2 + H+ → (-)-trans-Carveol + H2O + NADP in the cytosol. (-)-Limonene,NADPH:oxygen oxidoreductase (6-hydroxylating) (EC 1.14.13.48), encoded by ag:AAC25032.
- NADP + (-)-trans-Carveol ⇌ Carvol + NADPH + H+ in the cytosol. Carveol Dehydrogenase (EC 1.1.1.243), encoded by ag:AAC25032.
- NADPH + O2 + H+ + Limonene → Perillyl alcohol + H2O + NADP in the cytosol. (-)-Limonene,NADPH:oxygen oxidoreductase (7-hydroxylating) (EC 1.14.13.49), encoded by ag:AAC25032.

Subsystem: Monoterpenoid biosynthesis